Pathway: Arginine biosynthesis - Prochlorococcus marinus MIT 9211
KEGG pathway pmj00220
Organism: Prochlorococcus marinus MIT 9211 (Prokaryotes > Bacteria > Cyanobacteriota > Prochlorococcus)
The steps and any description are KEGG's general ones. This genome's genes are matched to them by orthology.
Class: Metabolism > Amino acid metabolism

[Ornithine biosynthesis, glutamate => ornithine (module M00028, complete in this genome)]
(1) L-Glutamate => N-Acetyl-L-glutamate. Acetyl-CoA + L-Glutamate <=> CoA + N-Acetyl-L-glutamate (R00259, EC 2.3.1.1). Catalysed by glutamate N-acetyltransferase / amino-acid N-acetyltransferase: argJ (P9211_00571).
(2) N-Acetyl-L-glutamate => N-Acetyl-L-glutamate 5-phosphate. ATP + N-Acetyl-L-glutamate <=> ADP + N-Acetyl-L-glutamate 5-phosphate (R02649, EC 2.7.2.8). Catalysed by acetylglutamate kinase: argB (P9211_04991).
(3) N-Acetyl-L-glutamate 5-phosphate => N-Acetyl-L-glutamate 5-semialdehyde. N-Acetyl-L-glutamate 5-semialdehyde + Orthophosphate + NADP+ <=> N-Acetyl-L-glutamate 5-phosphate + NADPH + H+ (R03443, EC 1.2.1.38). Catalysed by N-acetyl-gamma-glutamyl-phosphate reductase: argC (P9211_08721).
(4) N-Acetyl-L-glutamate 5-semialdehyde => N-Acetylornithine. N-Acetylornithine + 2-Oxoglutarate <=> N-Acetyl-L-glutamate 5-semialdehyde + L-Glutamate (R02283, EC 2.6.1.11). Catalysed by acetylornithine/N-succinyldiaminopimelate aminotransferase: argD (P9211_13491).
(5) N-Acetylornithine <=> L-Ornithine. N-Acetylornithine + L-Glutamate <=> L-Ornithine + N-Acetyl-L-glutamate (R02282, EC 2.3.1.35). Catalysed by glutamate N-acetyltransferase / amino-acid N-acetyltransferase: argJ.

[Arginine biosynthesis, ornithine => arginine (module M00844, complete in this genome)]
(1) Carbamoyl phosphate + L-Ornithine => L-Citrulline. Carbamoyl phosphate + L-Ornithine <=> Orthophosphate + L-Citrulline (R01398, EC 2.1.3.3). Catalysed by ornithine carbamoyltransferase: argF (P9211_13061).
(2) L-Citrulline + L-Aspartate => N-(L-Arginino)succinate. ATP + L-Citrulline + L-Aspartate <=> AMP + Diphosphate + N-(L-Arginino)succinate (R01954, EC 6.3.4.5). Catalysed by argininosuccinate synthase: argG (P9211_18441).
(3) N-(L-Arginino)succinate => L-Arginine + Fumarate. N-(L-Arginino)succinate <=> Fumarate + L-Arginine (R01086, EC 4.3.2.1). Catalysed by argininosuccinate lyase: argH (P9211_00121).

[Further reactions]
* Ammonia => L-Glutamine. ATP + L-Glutamate + Ammonia <=> ADP + Orthophosphate + L-Glutamine (R00253, EC 6.3.1.2). Catalysed by glutamine synthetase: glnA (P9211_10271).
* L-Glutamine => Ammonia. L-Glutamine + H2O <=> L-Glutamate + Ammonia (R00256, EC 3.5.1.2). Catalysed by phosphoribosylformylglycinamidine synthase subunit PurQ / glutaminase: P9211_09811.
* 2-Oxoglutarate => L-Glutamate. L-Aspartate + 2-Oxoglutarate <=> Oxaloacetate + L-Glutamate (R00355, EC 2.6.1.1). Catalysed by aspartate aminotransferase: aspC (P9211_07871).

[Modules complete in this genome]
* Ornithine biosynthesis, glutamate => ornithine (M00028)
* Arginine biosynthesis, ornithine => arginine (M00844)
